# Cardiolipin Biosynthesis CL(a-13:0/i-13:0/a-21:0/a-21:0) (SMP0045653, PW046559)

Organism: Homo sapiens
Category: Disease

## Description
Cardiolipin (CL) is an important component of the inner mitochondrial membrane where it constitutes about 20% of the total lipid composition. It is essential for the optimal function of numerous enzymes that are involved in mitochondrial energy metabolism. (Wikipedia) Cardiolipin biosynthesis occurs mainly in the mitochondria, but there also exists an alternative synthesis route for CDP-diacylglycerol that takes place in the endoplasmic reticulum. This second route may supplement this pathway. All membrane-localized enzymes are coloured dark green in the image. First, dihydroxyacetone phosphate (or glycerone phosphate) from glycolysis is used by the cytosolic enzyme glycerol-3-phosphate dehydrogenase [NAD(+)] to synthesize sn-glycerol 3-phosphate. Second, the mitochondrial outer membrane enzyme glycerol-3-phosphate acyltransferase esterifies an acyl-group to the sn-1 position of sn-glycerol 3-phosphate to form 1-acyl-sn-glycerol 3-phosphate (lysophosphatidic acid or LPA). Third, the enzyme 1-acyl-sn-glycerol-3-phosphate acyltransferase converts LPA into phosphatidic acid (PA or 1,2-diacyl-sn-glycerol 3-phosphate) by esterifying an acyl-group to the sn-2 position of the glycerol backbone. PA is then transferred to the inner mitochondrial membrane to continue cardiolipin synthesis. Fourth, magnesium-dependent phosphatidate cytidylyltransferase catalyzes the conversion of PA into CDP-diacylglycerol. Fifth, CDP-diacylglycerol--glycerol-3-phosphate 3-phosphatidyltransferase synthesizes phosphatidylglycerophosphate (PGP). Sixth, phosphatidylglycerophosphatase and protein-tyrosine phosphatase dephosphorylates PGP to form phosphatidylglycerol (PG). Last, cardiolipin synthase catalyzes the synthesis of cardiolipin by transferring a phosphatidyl group from a second CDP-diacylglycerol to PG. It requires a divalent metal cation cofactor. Newly synthesized cardiolipins undergo remodeling, a process carried out by the enzyme tafazzin. A mutated tafazzin gene disrupts this post-synthetic remodeling and causes Barth syndrome (BTHS), an X-linked human disease (PMID: 16973164). BTHS patients seem to lack acyl specificity and consequently, many potential cardiolipin species can exist (PMID: 16226238).

## Reactions
1. NADH + Dihydroxyacetone phosphate + Hydrogen Ion => NAD + Glycerol 3-phosphate; catalyst: Glycerol-3-phosphate dehydrogenase [NAD(+)], cytoplasmic (GPD1)
2. Anteisotridecanoyl-CoA + Glycerol 3-phosphate => Coenzyme A + LPA(a-13:0/0:0); catalyst: Glycerol-3-phosphate acyltransferase 1, mitochondrial (GPAM)
3. LPA(a-13:0/0:0) + Isotridecanoyl-CoA => Coenzyme A + PA(a-13:0/i-13:0); catalyst: 1-acyl-sn-glycerol-3-phosphate acyltransferase epsilon (AGPAT5)
4. Cytidine triphosphate + PA(a-13:0/i-13:0) => CDP-DG(a-13:0/i-13:0) + Pyrophosphate; catalyst: Phosphatidate cytidylyltransferase 2 (CDS2); EC 2.7.7.41
5. CDP-DG(a-13:0/i-13:0) + Glycerol 3-phosphate => Cytidine monophosphate + PGP(a-13:0/i-13:0); catalyst: CDP-diacylglycerol--glycerol-3-phosphate 3-phosphatidyltransferase, mitochondrial (PGS1); EC 2.7.8.5
6. PGP(a-13:0/i-13:0) + Water => PG(a-13:0/i-13:0) + Phosphate; catalyst: Phosphatidylglycerophosphatase and protein-tyrosine phosphatase 1 (PTPMT1)
7. CDP-DG(a-21:0/a-21:0) + PG(a-13:0/i-13:0) => Cytidine monophosphate + CL(a-13:0/i-13:0/a-21:0/a-21:0); catalyst: Cardiolipin synthase (CRLS1)

## Linked pathways
Glycolysis via Dihydroxyacetone phosphate

## Proteins
Phosphatidate cytidylyltransferase 2 (CDS2, O95674); Cardiolipin synthase (CRLS1, Q9UJA2); CDP-diacylglycerol--glycerol-3-phosphate 3-phosphatidyltransferase, mitochondrial (PGS1, Q32NB8); Glycerol-3-phosphate acyltransferase 1, mitochondrial (GPAM, Q9HCL2); Glycerol-3-phosphate dehydrogenase [NAD(+)], cytoplasmic (GPD1, P21695); Phosphatidylglycerophosphatase and protein-tyrosine phosphatase 1 (PTPMT1, Q8WUK0); 1-acyl-sn-glycerol-3-phosphate acyltransferase epsilon (AGPAT5, Q9NUQ2)

## Metabolites
Anteisotridecanoyl-CoA; CDP-DG(a-13:0/i-13:0); CDP-DG(a-21:0/a-21:0); CL(a-13:0/i-13:0/a-21:0/a-21:0); Coenzyme A; Cytidine monophosphate; Cytidine triphosphate; Dihydroxyacetone phosphate; Glycerol 3-phosphate; Hydrogen Ion; Isotridecanoyl-CoA; LPA(a-13:0/0:0); NAD; NADH; PA(a-13:0/i-13:0); PG(a-13:0/i-13:0); PGP(a-13:0/i-13:0); Phosphate; Pyrophosphate; Water

## References
PMID 16678169, PMID 21173190, PMID 22409430, PMID 18238778, PMID 16460752, PMID 24549054, PMID 7772607, PMID 14702039, PMID 17974005